Pathway: Metabolic pathways - Paenibacillus graminis (part 6 of 7)
KEGG pathway pgm01100
Organism: Paenibacillus graminis (Prokaryotes > Bacteria > Bacilli > Paenibacillus)
Derived from the reference map by orthology, which does not show that the pathway is active here.

## Further reactions
  CMP <=> Cytidine. ATP + Cytidine <=> ADP + CMP (R00513, EC 2.7.1.48). Catalysed by uridine kinase: PGRAT_01480.
  CMP <=> Cytidine. UTP + Cytidine <=> UDP + CMP (R00516). Catalysed by uridine kinase: PGRAT_01480.
  CMP <=> Cytidine. GTP + Cytidine <=> GDP + CMP (R00517, EC 2.7.1.48). Catalysed by uridine kinase: PGRAT_01480.
  CMP <=> Cytidine. dATP + Cytidine <=> dADP + CMP (R01548). Catalysed by uridine kinase: PGRAT_01480.
  CMP <=> Cytidine. dGTP + Cytidine <=> dGDP + CMP (R02091). Catalysed by uridine kinase: PGRAT_01480.
  CMP <=> Cytidine. dCTP + Cytidine <=> dCDP + CMP (R02371). Catalysed by uridine kinase: PGRAT_01480.
  CMP <=> Cytidine. dUTP + Cytidine <=> dUDP + CMP (R02372). Catalysed by uridine kinase: PGRAT_01480.
  CDP <=> CMP. ATP + CMP <=> ADP + CDP (R00512, EC 2.7.4.25). Catalysed by CMP/dCMP kinase: PGRAT_20975.
  dUDP <=> dUMP. ATP + dUMP <=> ADP + dUDP (R02098, EC 2.7.4.9). Catalysed by dTMP kinase: PGRAT_00085.
  dUMP <=> dCMP. dCMP + H2O <=> dUMP + Ammonia (R01663, EC 3.5.4.12). Catalysed by dCMP deaminase: PGRAT_25235.
  dUTP <=> UTP. UTP + Formate <=> dUTP + CO2 + H2O (R11635, EC 1.1.98.6). Catalysed by ribonucleoside-triphosphate reductase (formate): PGRAT_02735.
  CTP <=> dCTP. CTP + Formate <=> dCTP + CO2 + H2O (R11636, EC 1.1.98.6). Catalysed by ribonucleoside-triphosphate reductase (formate): PGRAT_02735.
  L-Serine <=> Dehydroalanine. L-Serine <=> Dehydroalanine + H2O (R00590, EC 4.3.1.17). Catalysed by L-serine dehydratase: PGRAT_02580, PGRAT_02585, PGRAT_14865.
  L-Serine <=> 5,10-Methylenetetrahydromethanopterin. L-Serine + 5,6,7,8-Tetrahydromethanopterin <=> 5,10-Methylenetetrahydromethanopterin + Glycine + H2O (R09099, EC 2.1.2.1). Catalysed by glycine hydroxymethyltransferase: PGRAT_30205.
  Chitin <=> N-Acetyl-D-glucosamine. Chitin + H2O <=> N-Acetyl-D-glucosamine + Chitin (R01206, EC 3.2.1.14). Catalysed by chitinase: PGRAT_26320.
  Chitin <=> Chitobiose. Chitin + H2O <=> Chitobiose + Chitin (R02334, EC 3.2.1.14). Catalysed by chitinase: PGRAT_26320.
  Chitobiose <=> N-Acetyl-D-glucosamine. Chitobiose + H2O <=> 2 N-Acetyl-D-glucosamine (R00022, EC 3.2.1.52). Catalysed by beta-N-acetylhexosaminidase: PGRAT_01590, PGRAT_15015.
  Uroporphyrinogen I <=> Coproporphyrinogen I. Uroporphyrinogen I <=> Coproporphyrinogen I + 4 CO2 (R04972, EC 4.1.1.37). Catalysed by uroporphyrinogen decarboxylase: PGRAT_11820.
  Heme <=> Heme O. Heme + H2O + trans,trans-Farnesyl diphosphate <=> Heme O + Diphosphate (R07411, EC 2.5.1.141). Catalysed by heme o synthase: PGRAT_27110.
  Heme O <=> Heme A. Heme O + H2O + 2 Acceptor <=> Heme A + 2 Reduced acceptor (R07412, EC 1.17.99.9). Catalysed by heme a synthase: PGRAT_27050.
  Hydroxyproline <=> L-1-Pyrroline-3-hydroxy-5-carboxylate. Hydroxyproline + NAD+ <=> L-1-Pyrroline-3-hydroxy-5-carboxylate + NADH + H+ (R03291, EC 1.5.1.2). Catalysed by pyrroline-5-carboxylate reductase: PGRAT_06295, PGRAT_19605, PGRAT_20610.
  Hydroxyproline <=> L-1-Pyrroline-3-hydroxy-5-carboxylate. Hydroxyproline + NADP+ <=> L-1-Pyrroline-3-hydroxy-5-carboxylate + NADPH + H+ (R03293, EC 1.5.1.2). Catalysed by pyrroline-5-carboxylate reductase: PGRAT_06295, PGRAT_19605, PGRAT_20610.
  alpha-D-Ribose 1-phosphate <=> D-Ribose 5-phosphate (R01057, EC 5.4.2.2, 5.4.2.7). Catalysed by phosphoglucomutase: PGRAT_30090; phosphopentomutase: PGRAT_21550.
  UMP <=> UTP. UTP + H2O <=> UMP + Diphosphate (R00662, EC 3.6.1.-). Catalysed by nucleoside triphosphate pyrophosphatase: PGRAT_25765.
  UMP <=> Uridine. UMP + H2O <=> Uridine + Orthophosphate (R00963, EC 3.1.3.5). Catalysed by 5'-nucleotidase: PGRAT_10355; 2',3'-cyclic-nucleotide 2'-phosphodiesterase / 3'-nucleotidase / 5'-nucleotidase: PGRAT_09925.
  UMP <=> Uracil. UMP + Diphosphate <=> Uracil + 5-Phospho-alpha-D-ribose 1-diphosphate (R00966, EC 2.4.2.9). Catalysed by uracil phosphoribosyltransferase: PGRAT_30200; pyrimidine operon attenuation protein / uracil phosphoribosyltransferase: PGRAT_24435.
  UMP <=> Uridine. UTP + Uridine <=> UDP + UMP (R00967). Catalysed by uridine kinase: PGRAT_01480.
  UMP <=> Uridine. GTP + Uridine <=> GDP + UMP (R00968, EC 2.7.1.48). Catalysed by uridine kinase: PGRAT_01480.
  UMP <=> Uridine. ITP + Uridine <=> IDP + UMP (R00970). Catalysed by uridine kinase: PGRAT_01480.
  UMP <=> Uridine. dGTP + Uridine <=> dGDP + UMP (R01880). Catalysed by uridine kinase: PGRAT_01480.
  UMP <=> Uridine. dTTP + Uridine <=> dTDP + UMP (R02097). Catalysed by uridine kinase: PGRAT_01480.
  UMP <=> Uridine. dCTP + Uridine <=> dCDP + UMP (R02327). Catalysed by uridine kinase: PGRAT_01480.
  UMP <=> Uridine. dUTP + Uridine <=> dUDP + UMP (R02332). Catalysed by uridine kinase: PGRAT_01480.
  Riboflavin <=> FMN. FMN + H2O <=> Riboflavin + Orthophosphate (R00548, EC 3.1.3.102). Catalysed by FMN hydrolase / 5-amino-6-(5-phospho-D-ribitylamino)uracil phosphatase: PGRAT_12695.
  Thiamin diphosphate <=> Thiamin monophosphate. Thiamin diphosphate + H2O <=> Thiamin monophosphate + Orthophosphate (R00615, EC 3.6.1.-). Catalysed by ribosome biogenesis GTPase / thiamine phosphate phosphatase: PGRAT_13540, PGRAT_17700.
  Thiamin diphosphate <=> Thiamin triphosphate. Thiamin diphosphate + ADP <=> Thiamin triphosphate + AMP (R11319, EC 2.7.4.3). Catalysed by adenylate kinase: PGRAT_29225.
  Inositol 1-phosphate <=> myo-Inositol. Inositol 1-phosphate + H2O <=> myo-Inositol + Orthophosphate (R01185, EC 3.1.3.25). Catalysed by myo-inositol-1(or 4)-monophosphatase: PGRAT_03510.
  myo-Inositol <=> 2,4,6/3,5-Pentahydroxycyclohexanone. myo-Inositol + NAD+ <=> 2,4,6/3,5-Pentahydroxycyclohexanone + NADH + H+ (R01183, EC 1.1.1.18). Catalysed by myo-inositol 2-dehydrogenase / D-chiro-inositol 1-dehydrogenase: PGRAT_30595.
  Links Menaquinol and Menaquinone. 2 Menaquinol + Oxygen + n H+ <=> 2 Menaquinone + 2 H2O + n H+ (R09492, EC 7.1.1.5). Catalysed by cytochrome aa3-600 menaquinol oxidase subunit II: PGRAT_05350; cytochrome aa3-600 menaquinol oxidase subunit I: PGRAT_05345; cytochrome aa3-600 menaquinol oxidase subunit III: PGRAT_05340; cytochrome aa3-600 menaquinol oxidase subunit IV: PGRAT_05335.
  Menaquinone <=> Menaquinol. Menaquinone + H+ + NADH <=> Menaquinol + NAD+ (R02964, EC 1.6.5.2). Catalysed by NAD(P)H dehydrogenase (quinone): PGRAT_31440; NAD(P)H dehydrogenase (quinone): PGRAT_01030, PGRAT_15150, PGRAT_31430.
  2-Polyprenyl-6-methoxy-1,4-benzoquinone <=> 2-Polyprenyl-3-methyl-6-methoxy-1,4-benzoquinone. 2-Polyprenyl-6-methoxy-1,4-benzoquinone + S-Adenosyl-L-methionine <=> 2-Polyprenyl-3-methyl-6-methoxy-1,4-benzoquinone + S-Adenosyl-L-homocysteine (R08774). Catalysed by demethylmenaquinone methyltransferase / 2-methoxy-6-polyprenyl-1,4-benzoquinol methylase: PGRAT_20895.
  Links Ubiquinol and Ubiquinone. 2 Ubiquinol + Oxygen + 4 H+ <=> 2 Ubiquinone + 2 H2O + 4 H+ (R11325, EC 7.1.1.7). Catalysed by cytochrome bd ubiquinol oxidase subunit I: ubiquinol; cytochrome bd ubiquinol oxidase subunit II: PGRAT_32300.
  meso-2,6-Diaminoheptanedioate <=> UDP-N-acetylmuramoyl-L-alanyl-gamma-D-glutamyl-meso-2,6-diaminopimelate. ATP + UDP-N-acetylmuramoyl-L-alanyl-D-glutamate + meso-2,6-Diaminoheptanedioate <=> ADP + Orthophosphate + UDP-N-acetylmuramoyl-L-alanyl-gamma-D-glutamyl-meso-2,6-diaminopimelate (R02788, EC 6.3.2.13). Catalysed by UDP-N-acetylmuramoyl-L-alanyl-D-glutamate--2,6-diaminopimelate ligase: PGRAT_24580.
  UDP-N-acetylmuramoyl-L-alanyl-gamma-D-glutamyl-meso-2,6-diaminopimelate <=> UDP-N-acetylmuramoyl-L-alanyl-D-glutamyl-6-carboxy-L-lysyl-D-alanyl-D-alanine. ATP + UDP-N-acetylmuramoyl-L-alanyl-gamma-D-glutamyl-meso-2,6-diaminopimelate + D-Alanyl-D-alanine <=> ADP + Orthophosphate + UDP-N-acetylmuramoyl-L-alanyl-D-glutamyl-6-carboxy-L-lysyl-D-alanyl-D-alanine (R04617, EC 6.3.2.10). Catalysed by UDP-N-acetylmuramoyl-tripeptide--D-alanyl-D-alanine ligase: PGRAT_24575.
  UDP-N-acetylmuramoyl-L-alanyl-D-glutamyl-6-carboxy-L-lysyl-D-alanyl-D-alanine <=> Undecaprenyl-diphospho-N-acetylmuramoyl-L-alanyl-D-glutamyl-meso-2,6-diaminopimeloyl-D-alanyl-D-alanine. UDP-N-acetylmuramoyl-L-alanyl-D-glutamyl-6-carboxy-L-lysyl-D-alanyl-D-alanine + di-trans,poly-cis-Undecaprenyl phosphate <=> UMP + Undecaprenyl-diphospho-N-acetylmuramoyl-L-alanyl-D-glutamyl-meso-2,6-diaminopimeloyl-D-alanyl-D-alanine (R05630, EC 2.7.8.13). Catalysed by phospho-N-acetylmuramoyl-pentapeptide-transferase: PGRAT_24570.
  Undecaprenyl-diphospho-N-acetylmuramoyl-L-alanyl-D-glutamyl-meso-2,6-diaminopimeloyl-D-alanyl-D-alanine <=> Undecaprenyl-diphospho-N-acetylmuramoyl-(N-acetylglucosamine)-L-alanyl-D-glutamyl-meso-2,6-diaminopimeloyl-D-alanyl-D-alanine. Undecaprenyl-diphospho-N-acetylmuramoyl-L-alanyl-D-glutamyl-meso-2,6-diaminopimeloyl-D-alanyl-D-alanine + UDP-N-acetyl-alpha-D-glucosamine <=> Undecaprenyl-diphospho-N-acetylmuramoyl-(N-acetylglucosamine)-L-alanyl-D-glutamyl-meso-2,6-diaminopimeloyl-D-alanyl-D-alanine + UDP (R05032, EC 2.4.1.227). Catalysed by UDP-N-acetylglucosamine--N-acetylmuramyl-(pentapeptide) pyrophosphoryl-undecaprenol N-acetylglucosamine transferase: PGRAT_24555.
  Sucrose <=> D-Glucose + D-Fructose. Sucrose + H2O <=> D-Fructose + D-Glucose (R00801, EC 3.2.1.10, 3.2.1.20). Catalysed by oligo-1,6-glucosidase: PGRAT_06310, PGRAT_10160, PGRAT_26365; alpha-glucosidase: PGRAT_02930.
  D-Glucose <=> Sucrose. D-Glucose + Levan <=> Sucrose + Levan (R05140, EC 2.4.1.10). Catalysed by levansucrase: PGRAT_31830.
  alpha,alpha'-Trehalose 6-phosphate <=> D-Glucose. H2O + alpha,alpha'-Trehalose 6-phosphate <=> D-Glucose + D-Glucose 6-phosphate (R00837, EC 3.2.1.93). Catalysed by trehalose-6-phosphate hydrolase: PGRAT_15915.
  Cellobiose <=> D-Glucose. Cellobiose + H2O <=> 2 D-Glucose (R00306, EC 3.2.1.21). Catalysed by beta-glucosidase: PGRAT_01265, PGRAT_04725, PGRAT_06370, PGRAT_08785, PGRAT_08800, PGRAT_14265, PGRAT_23785.
  Cellobiose <=> D-Glucose 1-phosphate. Cellobiose + Orthophosphate <=> D-Glucose 1-phosphate + D-Glucose (R00952, EC 2.4.1.20). Catalysed by cellobiose phosphorylase: PGRAT_12990, PGRAT_28450.
  Cellulose <=> Cellodextrin. Cellulose + H2O <=> Cellulose + Cellodextrin (R11307, EC 3.2.1.4). Catalysed by endoglucanase: PGRAT_12690, PGRAT_15895, PGRAT_25315.
  Cellodextrin <=> Cellobiose. Cellodextrin + (n-2) H2O <=> (n-2) D-Glucose + Cellobiose (R02887, EC 3.2.1.21). Catalysed by beta-glucosidase: PGRAT_01265, PGRAT_04725, PGRAT_06370, PGRAT_08785, PGRAT_08800, PGRAT_14265, PGRAT_23785.
  Cellodextrin <=> Cellobiose (R11308, EC 3.2.1.4). Catalysed by endoglucanase: PGRAT_12690, PGRAT_15895, PGRAT_25315.
  beta-D-Glucoside <=> D-Glucose. beta-D-Glucoside + H2O <=> D-Glucose + ROH (R03527, EC 3.2.1.21). Catalysed by beta-glucosidase: PGRAT_01265, PGRAT_04725, PGRAT_06370, PGRAT_08785, PGRAT_08800, PGRAT_14265, PGRAT_23785.
  D-Glucuronolactone <=> D-Glucarate. D-Glucuronolactone + NAD+ + 2 H2O <=> D-Glucarate + NADH + H+ (R02957, EC 1.2.1.3). Catalysed by aldehyde dehydrogenase (NAD+): PGRAT_30950.
  L-Xylulose <=> L-Xylulose 1-phosphate. ATP + L-Xylulose <=> ADP + L-Xylulose 1-phosphate (R01902, EC 2.7.1.5). Catalysed by rhamnulokinase: PGRAT_12460, PGRAT_17895.
  L-Xylulose 1-phosphate <=> Glycolaldehyde. L-Xylulose 1-phosphate <=> Glycerone phosphate + Glycolaldehyde (R01785, EC 4.1.2.19). Catalysed by rhamnulose-1-phosphate aldolase: PGRAT_17885.
  L-Arabinose <=> L-Ribulose (R01761, EC 5.3.1.4). Catalysed by L-arabinose isomerase: PGRAT_23795, PGRAT_32000.
  O-Succinyl-L-homoserine <=> 2-Oxobutanoate. O-Succinyl-L-homoserine + H2O <=> 2-Oxobutanoate + Succinate + Ammonia (R00999, EC 2.5.1.48). Catalysed by cystathionine gamma-synthase: PGRAT_09915.
  O-Succinyl-L-homoserine <=> L-Homocysteine. O-Succinyl-L-homoserine + Hydrogen sulfide <=> L-Homocysteine + Succinate (R01288, EC 2.5.1.48). Catalysed by cystathionine gamma-synthase: PGRAT_09915.
  Indole-3-acetaldehyde <=> Indole-3-acetate. Indole-3-acetaldehyde + NAD+ + H2O <=> Indole-3-acetate + NADH + H+ (R02678, EC 1.2.1.3). Catalysed by aldehyde dehydrogenase (NAD+): PGRAT_30950.
  (Indol-3-yl)acetamide <=> Indole-3-acetate. (Indol-3-yl)acetamide + H2O <=> Indole-3-acetate + Ammonia (R03096, EC 3.5.1.4). Catalysed by amidase: PGRAT_05085, PGRAT_07660, PGRAT_07945, PGRAT_09245, PGRAT_15555.
  3-Hydroxyanthranilate <=> Cinnavalininate. 2 3-Hydroxyanthranilate + 4 Oxygen <=> Cinnavalininate + 2 Superoxide + 2 Hydrogen peroxide + 2 H+ (R02670, EC 1.11.1.6). Catalysed by catalase: PGRAT_04845.
  Nicotinate D-ribonucleotide <=> Nicotinate. Nicotinate D-ribonucleotide + Diphosphate + ADP + Orthophosphate <=> Nicotinate + 5-Phospho-alpha-D-ribose 1-diphosphate + ATP + H2O + H+ (R01724, EC 6.3.4.21). Catalysed by nicotinate phosphoribosyltransferase: PGRAT_17855.
  Nicotinate D-ribonucleotide <=> Deamino-NAD+. Deamino-NAD+ + H2O <=> AMP + Nicotinate D-ribonucleotide (R03004, EC 3.6.1.22). Catalysed by NAD+ diphosphatase: PGRAT_31435.
  Nicotinate D-ribonucleotide <=> Nicotinate D-ribonucleoside. Nicotinate D-ribonucleotide + H2O <=> Nicotinate D-ribonucleoside + Orthophosphate (R03346, EC 3.1.3.5). Catalysed by 5'-nucleotidase: PGRAT_10355; 2',3'-cyclic-nucleotide 2'-phosphodiesterase / 3'-nucleotidase / 5'-nucleotidase: PGRAT_09925.
  Nicotinate D-ribonucleoside <=> Nicotinate. Nicotinate D-ribonucleoside + Orthophosphate <=> Nicotinate + alpha-D-Ribose 1-phosphate + H+ (R02295, EC 2.4.2.1). Catalysed by purine-nucleoside phosphorylase: PGRAT_21540, PGRAT_21545.
  NAD+ <=> NADP+. ATP + NAD+ <=> ADP + NADP+ (R00104, EC 2.7.1.23). Catalysed by NAD+ kinase: ppnK (PGRAT_27180).
  NAD+ <=> Nicotinamide. NAD+ + Histone N6-acetyl-L-lysine + H2O <=> Nicotinamide + Histone-L-lysine + O-Acetyl-ADP-ribose + H+ (R10633, EC 2.3.1.286). Catalysed by NAD-dependent protein deacetylase/lipoamidase: PGRAT_09530.
  NAD+ <=> Nicotinamide. NAD+ + Protein N6-acetyl-L-lysine + H2O <=> Nicotinamide + Protein lysine + O-Acetyl-ADP-ribose + H+ (R10634, EC 2.3.1.286). Catalysed by NAD-dependent protein deacetylase/lipoamidase: PGRAT_09530.
  dGDP <=> dGTP. dGTP + Pyruvate <=> dGDP + Phosphoenolpyruvate (R01858, EC 2.7.1.40). Catalysed by pyruvate kinase: PGRAT_10785.
  dGDP <=> dGMP. ATP + dGMP <=> ADP + dGDP (R02090, EC 2.7.4.8). Catalysed by guanylate kinase: PGRAT_01270, PGRAT_13490.
  dCDP <=> dCMP. ATP + dCMP <=> ADP + dCDP (R01665, EC 2.7.4.25). Catalysed by CMP/dCMP kinase: PGRAT_20975.
  4-Methyl-2-oxopentanoate <=> L-Leucine. L-Leucine + H2O + NAD+ <=> 4-Methyl-2-oxopentanoate + Ammonia + NADH + H+ (R01088, EC 1.4.1.9). Catalysed by leucine dehydrogenase: PGRAT_05475.
  Links Enzyme N6-(lipoyl)lysine + 4-Methyl-2-oxopentanoate and [Dihydrolipoyllysine-residue (2-methylpropanoyl)transferase] S-(3-methylbutanoyl)dihydrolipoyllysine. 4-Methyl-2-oxopentanoate + Enzyme N6-(lipoyl)lysine <=> [Dihydrolipoyllysine-residue (2-methylpropanoyl)transferase] S-(3-methylbutanoyl)dihydrolipoyllysine + CO2 (R01702, EC 1.2.4.4). Catalysed by 2-oxoisovalerate dehydrogenase E1 component subunit alpha: PGRAT_21620; 2-oxoisovalerate dehydrogenase E1 component subunit beta: PGRAT_21615.
  1,4-beta-D-Mannan <=> D-Mannose. 1,4-beta-D-Mannan + (n-1) H2O <=> n D-Mannose (R01332, EC 3.2.1.78). Catalysed by mannan endo-1,4-beta-mannosidase: PGRAT_08320, PGRAT_09255, PGRAT_24340.
  L-Alanine <=> Pyruvate. L-Alanine + NAD+ + H2O <=> Pyruvate + Ammonia + NADH + H+ (R00396, EC 1.4.1.1). Catalysed by alanine dehydrogenase: PGRAT_01525.
  L-Alanine <=> D-Alanine (R00401, EC 5.1.1.1). Catalysed by alanine racemase: PGRAT_06540.
  2,3-Dihydroxytoluene <=> 2-Hydroxy-6-keto-2,4-heptadienoate. 2,3-Dihydroxytoluene + Oxygen <=> 2-Hydroxy-6-keto-2,4-heptadienoate (R04089, EC 1.13.11.2). Catalysed by catechol 2,3-dioxygenase: PGRAT_12915.
  Formate <=> Oxalate. Oxalate <=> Formate + CO2 (R00522, EC 4.1.1.2). Catalysed by oxalate decarboxylase: PGRAT_28705.
  4-Guanidinobutanamide <=> 4-Guanidinobutanoate. 4-Guanidinobutanamide + H2O <=> 4-Guanidinobutanoate + Ammonia (R03180, EC 3.5.1.4). Catalysed by amidase: PGRAT_05085, PGRAT_07660, PGRAT_07945, PGRAT_09245, PGRAT_15555.
  Indole <=> L-Tryptophan. L-Serine + Indole <=> L-Tryptophan + H2O (R00674, EC 4.2.1.20). Catalysed by tryptophan synthase alpha chain: PGRAT_20815; tryptophan synthase beta chain: PGRAT_20820.
  Pyridoxamine phosphate <=> Pyridoxamine. ATP + Pyridoxamine <=> ADP + Pyridoxamine phosphate (R02493, EC 2.7.1.35). Catalysed by pyridoxine kinase: PGRAT_12490.
  D-Gluconic acid <=> 6-Phospho-D-gluconate. ATP + D-Gluconic acid <=> ADP + 6-Phospho-D-gluconate (R01737, EC 2.7.1.12). Catalysed by gluconokinase: PGRAT_00750.
  2-Dehydro-3-deoxy-D-gluconate <=> (4S)-4,6-Dihydroxy-2,5-dioxohexanoate. 2-Dehydro-3-deoxy-D-gluconate + NAD+ <=> (4S)-4,6-Dihydroxy-2,5-dioxohexanoate + NADH + H+ (R01542, EC 1.1.1.127). Catalysed by 2-dehydro-3-deoxy-D-gluconate 5-dehydrogenase: PGRAT_18115.
  O-Phospho-L-serine <=> L-Cysteine. O-Phospho-L-serine + Hydrogen sulfide <=> L-Cysteine + Orthophosphate (R07274, EC 2.5.1.47). Catalysed by cysteine synthase: PGRAT_00325, PGRAT_12790, PGRAT_14470.
  Thymine <=> Thymidine. Thymidine + Orthophosphate <=> Thymine + 2-Deoxy-D-ribose 1-phosphate (R01570, EC 2.4.2.2). Catalysed by pyrimidine-nucleoside phosphorylase: deoA; purine/pyrimidine-nucleoside phosphorylase: PGRAT_06980.
  Thymidine <=> dTMP. ATP + Thymidine <=> ADP + dTMP (R01567, EC 2.7.1.21). Catalysed by thymidine kinase: PGRAT_21650.
  dTTP <=> dTMP. dTTP + H2O <=> dTMP + Diphosphate (R11323, EC 3.6.1.-). Catalysed by nucleoside triphosphate pyrophosphatase: PGRAT_25765.
  Thymidine <=> dTMP. dTMP + H2O <=> Thymidine + Orthophosphate (R01569, EC 3.1.3.5). Catalysed by 5'-nucleotidase: PGRAT_10355; 2',3'-cyclic-nucleotide 2'-phosphodiesterase / 3'-nucleotidase / 5'-nucleotidase: PGRAT_09925.
  Allantoate <=> (S)-Ureidoglycine. Allantoate + H2O <=> (S)-Ureidoglycine + Ammonia + CO2 (R02423, EC 3.5.3.9). Catalysed by allantoate deiminase: PGRAT_07705.
  HCO3- <=> CO2. HCO3- + H+ <=> CO2 + H2O (R10092, EC 4.2.1.1). Catalysed by carbonic anhydrase: PGRAT_18840; carbonic anhydrase: PGRAT_07865; carbonic anhydrase: PGRAT_20770.
  (S)-Ureidoglycine <=> Glycine. (S)-Ureidoglycine + Glyoxylate <=> Glycine + Oxalureate (R10908, EC 2.6.1.112). Catalysed by (S)-ureidoglycine---glyoxylate transaminase: PGRAT_07710.
  alpha-Maltose 1-phosphate <=> Amylose. alpha-Maltose 1-phosphate + Amylose(n) <=> Orthophosphate + Amylose(n+2) (R09994, EC 2.4.99.16). Catalysed by starch synthase (maltosyl-transferring): PGRAT_22815.
  Starch <=> Dextrin. Starch <=> Dextrin + Maltose (R02112, EC 3.2.1.133). Catalysed by cyclomaltodextrinase / maltogenic alpha-amylase / neopullulanase: PGRAT_10200, PGRAT_17170, PGRAT_27210, PGRAT_28260.
  Starch <=> Cyclomaltodextrin (R11260, EC 2.4.1.19). Catalysed by cyclomaltodextrin glucanotransferase: PGRAT_15105.
  Cyclomaltodextrin <=> Maltodextrin. Cyclomaltodextrin + H2O <=> Maltodextrin (R03122, EC 3.2.1.54). Catalysed by cyclomaltodextrinase / maltogenic alpha-amylase / neopullulanase: PGRAT_10200, PGRAT_17170, PGRAT_27210, PGRAT_28260.
  Maltodextrin <=> Maltose. Maltodextrin + H2O <=> Maltose (R11262, EC 3.2.1.133). Catalysed by cyclomaltodextrinase / maltogenic alpha-amylase / neopullulanase: PGRAT_10200, PGRAT_17170, PGRAT_27210, PGRAT_28260.
  Maltose <=> D-Glucose. Maltose + H2O <=> 2 D-Glucose (R00028, EC 3.2.1.20). Catalysed by alpha-glucosidase: PGRAT_02930.
  Maltose <=> D-Glucose. Maltose + Orthophosphate <=> D-Glucose + beta-D-Glucose 1-phosphate (R01555, EC 2.4.1.8). Catalysed by maltose phosphorylase: PGRAT_10170, PGRAT_22025.
  S-Adenosyl-L-homocysteine <=> S-Inosyl-L-homocysteine. S-Adenosyl-L-homocysteine + H2O <=> S-Inosyl-L-homocysteine + Ammonia (R00193, EC 3.5.4.28). Catalysed by 5-methylthioadenosine/S-adenosylhomocysteine deaminase: PGRAT_20650, PGRAT_26685.
  4a-Hydroxytetrahydrobiopterin <=> Dihydrobiopterin. 4a-Hydroxytetrahydrobiopterin <=> Dihydrobiopterin + H2O (R04734, EC 4.2.1.96). Catalysed by 4a-hydroxytetrahydrobiopterin dehydratase: PGRAT_00490.
  Tetrahydrobiopterin <=> 7,8-Dihydrobiopterin. Tetrahydrobiopterin + NADP+ <=> 7,8-Dihydrobiopterin + NADPH + H+ (R11765, EC 1.5.1.3). Catalysed by dihydrofolate reductase: PGRAT_17285.
  Naringenin 7-O-beta-D-glucoside <=> Naringin. Naringin + H2O <=> Naringenin 7-O-beta-D-glucoside + beta-L-Rhamnose (R13064, EC 3.2.1.40). Catalysed by alpha-L-rhamnosidase: PGRAT_22385, PGRAT_23820.
  Naringenin <=> Naringenin 7-O-beta-D-glucoside. Naringenin 7-O-beta-D-glucoside + H2O <=> Naringenin + beta-D-Glucose (R13081, EC 3.2.1.21). Catalysed by beta-glucosidase: PGRAT_01265, PGRAT_04725, PGRAT_06370, PGRAT_08785, PGRAT_08800, PGRAT_14265, PGRAT_23785.
  L-2,4-Diaminobutanoate <=> 1,3-Diaminopropane. L-2,4-Diaminobutanoate <=> 1,3-Diaminopropane + CO2 (R07650, EC 4.1.1.86). Catalysed by L-2,4-diaminobutyrate decarboxylase: PGRAT_11420.
  (S)-4-Hydroxymandelonitrile <=> Dhurrin. Dhurrin + H2O <=> (S)-4-Hydroxymandelonitrile + beta-D-Glucose (R10035, EC 3.2.1.21). Catalysed by beta-glucosidase: PGRAT_01265, PGRAT_04725, PGRAT_06370, PGRAT_08785, PGRAT_08800, PGRAT_14265, PGRAT_23785.
  N-Acylsphingosine <=> Glucosylceramide. Glucosylceramide + H2O <=> D-Glucose + N-Acylsphingosine (R01498, EC 3.2.1.45). Catalysed by glucosylceramidase: PGRAT_02615, PGRAT_08805.
  Reduced FMN <=> FMN. Reduced FMN + NADP+ <=> FMN + NADPH + H+ (R05706, EC 1.5.1.38, 1.5.1.39). Catalysed by FMN reductase: PGRAT_02715; FMN reductase (NADPH): PGRAT_02375; FMN reductase [NAD(P)H]: PGRAT_26850.
  Reduced FMN <=> Prenylated FMNH2. Dimethylallyl phosphate + Reduced FMN <=> Prenylated FMNH2 + Orthophosphate (R11225, EC 2.5.1.129). Catalysed by flavin prenyltransferase: PGRAT_20885.
  S-(Hydroxymethyl)glutathione <=> S-Formylglutathione. S-(Hydroxymethyl)glutathione + NAD+ <=> S-Formylglutathione + NADH + H+ (R06983, EC 1.1.1.284). Catalysed by S-(hydroxymethyl)glutathione dehydrogenase / alcohol dehydrogenase: PGRAT_16040, PGRAT_16815.
  Molybdoenzyme molybdenum cofactor <=> Guanylyl molybdenum cofactor. Molybdoenzyme molybdenum cofactor + GTP <=> Guanylyl molybdenum cofactor + Diphosphate (R11581, EC 2.7.7.77). Catalysed by molybdenum cofactor guanylyltransferase: PGRAT_30360.
  Propanoate <=> Propanoyl-CoA. ATP + Propanoate + CoA <=> AMP + Diphosphate + Propanoyl-CoA (R00925, EC 6.2.1.1). Catalysed by acetyl-CoA synthetase: PGRAT_04650, PGRAT_13315.
  Propanoate <=> Propanoyl phosphate. ATP + Propanoate <=> ADP + Propanoyl phosphate (R01353, EC 2.7.2.1). Catalysed by acetate kinase: PGRAT_20625.
  D-Tagatose 6-phosphate <=> D-Tagatose 1,6-bisphosphate. D-Tagatose 6-phosphate + ATP <=> D-Tagatose 1,6-bisphosphate + ADP (R03236, EC 2.7.1.11). Catalysed by 6-phosphofructokinase 1: PGRAT_11920; 6-phosphofructokinase 2: PGRAT_09895.
  D-Tagatose 6-phosphate <=> D-Tagatose 1,6-bisphosphate. CTP + D-Tagatose 6-phosphate <=> CDP + D-Tagatose 1,6-bisphosphate (R03237, EC 2.7.1.11). Catalysed by 6-phosphofructokinase 1: PGRAT_11920; 6-phosphofructokinase 2: PGRAT_09895.
  D-Tagatose 6-phosphate <=> D-Tagatose 1,6-bisphosphate. UTP + D-Tagatose 6-phosphate <=> UDP + D-Tagatose 1,6-bisphosphate (R03238, EC 2.7.1.11). Catalysed by 6-phosphofructokinase 1: PGRAT_11920; 6-phosphofructokinase 2: PGRAT_09895.
  D-Tagatose 6-phosphate <=> D-Tagatose 1,6-bisphosphate. ITP + D-Tagatose 6-phosphate <=> IDP + D-Tagatose 1,6-bisphosphate (R03239, EC 2.7.1.11). Catalysed by 6-phosphofructokinase 1: PGRAT_11920; 6-phosphofructokinase 2: PGRAT_09895.
  myo-Inositol 4-phosphate <=> myo-Inositol. myo-Inositol 4-phosphate + H2O <=> myo-Inositol + Orthophosphate (R01186, EC 3.1.3.25). Catalysed by myo-inositol-1(or 4)-monophosphatase: PGRAT_03510.
  Glycerone <=> Glycerol. Glycerol + NAD+ <=> Glycerone + NADH + H+ (R01034, EC 1.1.1.6). Catalysed by glycerol dehydrogenase: gldA (PGRAT_12210), gldA (PGRAT_12385).
  Agmatine <=> N-Carbamoylputrescine. Agmatine + H2O <=> N-Carbamoylputrescine + Ammonia (R01416, EC 3.5.3.12). Catalysed by agmatine deiminase: PGRAT_02065.
  N-Carbamoylputrescine <=> Putrescine. N-Carbamoylputrescine + H2O <=> Putrescine + CO2 + Ammonia (R01152, EC 3.5.1.53). Catalysed by N-carbamoylputrescine amidase: PGRAT_02070.
  4-Aminobutyraldehyde <=> 4-Aminobutanoate. 4-Aminobutyraldehyde + NADP+ + H2O <=> 4-Aminobutanoate + NADPH + H+ (R01986, EC 1.2.1.3). Catalysed by aldehyde dehydrogenase (NAD+): PGRAT_30950.
  4-Aminobutyraldehyde <=> 4-Aminobutanoate. 4-Aminobutyraldehyde + NAD+ + H2O <=> 4-Aminobutanoate + NADH + H+ (R02549, EC 1.2.1.3). Catalysed by aldehyde dehydrogenase (NAD+): PGRAT_30950.
  Putrescine <=> N-Acetylputrescine. Acetyl-CoA + Putrescine <=> CoA + N-Acetylputrescine (R01154, EC 2.3.1.57). Catalysed by diamine N-acetyltransferase: PGRAT_32245.
  Agmatine <=> N1-[(S)-3-amino-3-carboxypropyl]agmatine. N1-[(S)-3-amino-3-carboxypropyl]agmatine + NADP+ + H2O <=> Agmatine + L-Aspartate 4-semialdehyde + NADPH + H+ (R13291, EC 1.5.1.55). Catalysed by carboxyaminopropylagmatine dehydrogenase: PGRAT_11400.
  N1-[(S)-3-amino-3-carboxypropyl]agmatine <=> N1-(3-Aminopropyl)agmatine. N1-[(S)-3-amino-3-carboxypropyl]agmatine <=> N1-(3-Aminopropyl)agmatine + CO2 (R13284, EC 4.1.1.127). Catalysed by carboxyaminopropylagmatine decarboxylase: PGRAT_11405.
  3,4-Dihydroxymandelaldehyde <=> 3,4-Dihydroxyphenylethyleneglycol. 3,4-Dihydroxyphenylethyleneglycol + NAD+ <=> 3,4-Dihydroxymandelaldehyde + NADH + H+ (R04880, EC 1.1.1.1). Catalysed by S-(hydroxymethyl)glutathione dehydrogenase / alcohol dehydrogenase: PGRAT_16040, PGRAT_16815; acetaldehyde dehydrogenase / alcohol dehydrogenase: PGRAT_00990, PGRAT_21980.
  3'-Phosphoadenylyl sulfate <=> Adenylyl sulfate. 3'-Phosphoadenylyl sulfate + H2O <=> Adenylyl sulfate + Orthophosphate (R00508, EC 3.1.3.7). Catalysed by bifunctional oligoribonuclease and PAP phosphatase NrnA: PGRAT_18385.
  D-Galactose <=> D-Tagatose (R13545, EC 5.3.1.4). Catalysed by L-arabinose isomerase: PGRAT_23795, PGRAT_32000.
  UDP-L-arabinose <=> UDP-L-arabinofuranose (R09009, EC 5.4.99.9). Catalysed by UDP-galactopyranose mutase: PGRAT_23615.
  Arabinan <=> L-Arabinose. Arabinan + H2O <=> Arabinan + L-Arabinose (R01762, EC 3.2.1.55). Catalysed by alpha-L-arabinofuranosidase: PGRAT_09050, PGRAT_09795, PGRAT_12555; arabinoxylan arabinofuranohydrolase: PGRAT_09335.
  Lactose <=> alpha-D-Glucose + D-Galactose. Lactose + H2O <=> alpha-D-Glucose + D-Galactose (R01678, EC 3.2.1.23). Catalysed by beta-galactosidase: PGRAT_12305, PGRAT_15695, PGRAT_23630, PGRAT_28455.
  alpha-D-Galactosyl-(1->3)-1D-myo-inositol <=> Raffinose. alpha-D-Galactosyl-(1->3)-1D-myo-inositol + Sucrose <=> myo-Inositol + Raffinose (R02411, EC 2.4.1.82). Catalysed by raffinose synthase: PGRAT_23670.
  Raffinose <=> Sucrose. Raffinose + H2O <=> D-Galactose + Sucrose (R01103, EC 3.2.1.22). Catalysed by alpha-galactosidase: PGRAT_16605; alpha-galactosidase: PGRAT_08285, PGRAT_08350, PGRAT_10535, PGRAT_15210, PGRAT_23050, PGRAT_23715, PGRAT_27685.
  Melibiose <=> D-Glucose. Melibiose + H2O <=> D-Galactose + D-Glucose (R01101, EC 3.2.1.22). Catalysed by alpha-galactosidase: PGRAT_16605; alpha-galactosidase: PGRAT_08285, PGRAT_08350, PGRAT_10535, PGRAT_15210, PGRAT_23050, PGRAT_23715, PGRAT_27685.
  D-Gal alpha 1->6D-Gal alpha 1->6D-Glucose <=> D-Galactose. D-Gal alpha 1->6D-Gal alpha 1->6D-Glucose + H2O <=> D-Galactose + Melibiose (R05549, EC 3.2.1.22). Catalysed by alpha-galactosidase: PGRAT_16605; alpha-galactosidase: PGRAT_08285, PGRAT_08350, PGRAT_10535, PGRAT_15210, PGRAT_23050, PGRAT_23715, PGRAT_27685.
  Raffinose <=> Stachyose. Stachyose + H2O <=> Raffinose + D-Galactose (R03634, EC 3.2.1.22). Catalysed by alpha-galactosidase: PGRAT_16605; alpha-galactosidase: PGRAT_08285, PGRAT_08350, PGRAT_10535, PGRAT_15210, PGRAT_23050, PGRAT_23715, PGRAT_27685.
  sn-Glycerol 3-phosphate <=> Glycerone phosphate. sn-Glycerol 3-phosphate + NAD+ <=> Glycerone phosphate + NADH + H+ (R00842, EC 1.1.1.94). Catalysed by glycerol-3-phosphate dehydrogenase (NAD(P)+): gpsA (PGRAT_20950).
  sn-Glycerol 3-phosphate <=> Glycerone phosphate. sn-Glycerol 3-phosphate + NADP+ <=> Glycerone phosphate + NADPH + H+ (R00844, EC 1.1.1.94). Catalysed by glycerol-3-phosphate dehydrogenase (NAD(P)+): gpsA.
  sn-Glycerol 3-phosphate <=> Glycerol. ATP + Glycerol <=> ADP + sn-Glycerol 3-phosphate (R00847, EC 2.7.1.30). Catalysed by glycerol kinase: glpK (PGRAT_21075).
  sn-Glycerol 3-phosphate <=> 1-Acyl-sn-glycerol 3-phosphate. Acyl phosphate + sn-Glycerol 3-phosphate <=> 1-Acyl-sn-glycerol 3-phosphate + Orthophosphate (R12241, EC 2.3.1.275). Catalysed by acyl phosphate:glycerol-3-phosphate acyltransferase: PGRAT_20955.
  1,2-Diacyl-sn-glycerol <=> Phosphatidate. ATP + 1,2-Diacyl-sn-glycerol <=> ADP + Phosphatidate (R02240, EC 2.7.1.107). Catalysed by diacylglycerol kinase (ATP): PGRAT_03940.
  1,2-Diacyl-sn-glycerol <=> 3-D-Glucosyl-1,2-diacylglycerol. UDP-glucose + 1,2-Diacyl-sn-glycerol <=> UDP + 3-D-Glucosyl-1,2-diacylglycerol (R02689, EC 2.4.1.315). Catalysed by processive 1,2-diacylglycerol beta-glucosyltransferase: PGRAT_05780, PGRAT_07425.
  3-D-Glucosyl-1,2-diacylglycerol <=> Diglucosyldiacylglycerol. 3-D-Glucosyl-1,2-diacylglycerol + UDP-glucose <=> Diglucosyldiacylglycerol + UDP (R04377, EC 2.4.1.315). Catalysed by processive 1,2-diacylglycerol beta-glucosyltransferase: PGRAT_05780, PGRAT_07425.
  N-Acetyl-D-glucosamine 6-phosphate <=> D-Glucosamine 6-phosphate. N-Acetyl-D-glucosamine 6-phosphate + H2O <=> D-Glucosamine 6-phosphate + Acetate (R02059, EC 3.5.1.25). Catalysed by N-acetylglucosamine-6-phosphate deacetylase: PGRAT_26575.
  N-Acetyl-D-glucosamine 6-phosphate <=> N-Acetyl-D-mannosamine 6-phosphate (R02087, EC 5.1.3.9). Catalysed by N-acylglucosamine-6-phosphate 2-epimerase: PGRAT_26290.
  N-Acetyl-D-glucosamine 6-phosphate <=> N-Acetylmuramic acid 6-phosphate. (R)-Lactate + N-Acetyl-D-glucosamine 6-phosphate <=> N-Acetylmuramic acid 6-phosphate + H2O (R08555, EC 4.2.1.126). Catalysed by N-acetylmuramic acid 6-phosphate etherase: murQ (PGRAT_22935).
  Phytic acid <=> D-myo-Inositol 1,2,4,5,6-pentakisphosphate. Phytic acid + H2O <=> D-myo-Inositol 1,2,4,5,6-pentakisphosphate + Orthophosphate (R03371, EC 3.1.3.8). Catalysed by 3-phytase: PGRAT_31960.
